The Consensus Genome-Scale Metabolic Model of Yeast (hongzhonglu/digital_cell_course): Transport [erm, er]
Organism: Saccharomyces cerevisiae S288C
5 reactions and 1 gene.

1. lignoceric acid transport, ER membrane-ER (r_3937)
   lignoceric acid [endoplasmic reticulum membrane] <-> lignoceric acid [endoplasmic reticulum]
   MetaNetX MNXR128298

2. cerotic acid transport, ER membrane-ER (r_3938)
   cerotic acid [endoplasmic reticulum membrane] <-> cerotic acid [endoplasmic reticulum]
   MetaNetX MNXR136128

3. ergosterol transport, ER-ER membrane (r_3939)
   ergosterol [endoplasmic reticulum] <-> ergosterol [endoplasmic reticulum membrane]
   MetaNetX MNXR97950

4. phosphate transport, ER-ER membrane (r_3940)
   phosphate [endoplasmic reticulum] -> phosphate [endoplasmic reticulum membrane]
   MetaNetX MNXR102871

5. Probable ATP-dependent permease (r_4174)
   cholesterol [endoplasmic reticulum] <-> cholesterol [endoplasmic reticulum membrane]
   Genes: ADP1
   Note: added after new annotation (PR #142)